One subsystem of 1496.2547.PATRIC.KEGGprot.bhi (csbl/cdifficile_diet_interactions), a genome-scale metabolic model of an organism or community that the file does not name: 5 reactions and 5 genes.
The model file names no subsystems; reactions are grouped by the subsystem or pathway that their identifiers have in BiGG, VMH, KEGG or MetaCyc, so a group may be only a fragment of its pathway.
Gene identifiers with a prefix, such as cdf:CD630_10040, appear to be sequence matches in KEGG and can belong to other species.

1. Fumarate Hydratase, EC 4.2.1.2
   L-Malate <=> Fumarate + H2O  (cytosol)
   Genes: cdf:CD630_10040 or cdf:CD630_10030

2. Complex_II, EC 1.3.5.1
   Succinate + Q <=> QH2 + Fumarate  (cytosol)
   Genes: abae:CL176_02520

3. Pyruvic Carboxylase, EC 6.4.1.1
   ATP + Pyruvate + H2CO3 => ADP + Phosphate + Oxaloacetate + H+  (cytosol)
   Genes: cdf:CD630_00210

4. Aconitate Hydratase, EC 4.2.1.3, 4.2.1.4
   Citrate <=> H2O + cis-Aconitate  (cytosol)
   Genes: cdc:CD196_0782

5. Aconitate Hydratase, Cytoplasmic, Putative / Citrate Hydro-Lyase/Aconitase, Putative, EC 4.2.1.3
   cis-Aconitate + H2O <=> Isocitrate  (cytosol)
   Genes: cdc:CD196_0782

Subsystem: Citrate cycle (TCA cycle)